Pathway: Lysine degradation - Klebsiella variicola 342
KEGG pathway kpe00310
Organism: Klebsiella variicola 342 (Prokaryotes > Bacteria > Enterobacteria > Klebsiella)
Genes are placed on KEGG's reference pathway by orthology. The organism may not use every step.
Class: Metabolism > Amino acid metabolism

Lysine degradation, bacteria, L-lysine => succinate (module M00956, complete in this genome):
1. L-Lysine => Cadaverine. L-Lysine <=> Cadaverine + CO2 (R00462, EC 4.1.1.18). Catalysed by lysine decarboxylase: ldcC (KPK_4534), KPK_4092.
2. Cadaverine => 5-Aminopentanal. Cadaverine + 2-Oxoglutarate <=> 5-Aminopentanal + L-Glutamate (R12214, EC 2.6.1.82). Catalysed by putrescine aminotransferase: ygjG (KPK_0611).
3. 5-Aminopentanal => 5-Aminopentanoate. 5-Aminopentanal + NAD+ + H2O <=> 5-Aminopentanoate + NADH + H+ (R12215, EC 1.2.1.19). Catalysed by aminobutyraldehyde dehydrogenase: ydcW (KPK_2428).
4. 5-Aminopentanoate <=> 5-Oxopentanoate. 5-Aminopentanoate + 2-Oxoglutarate <=> 5-Oxopentanoate + L-Glutamate (R02274, EC 2.6.1.48). Catalysed by 4-aminobutyrate aminotransferase / (S)-3-amino-2-methylpropionate transaminase / 5-aminovalerate transaminase: gabT (KPK_4477).
5. 5-Oxopentanoate <=> Glutarate. 5-Oxopentanoate + NAD+ + H2O <=> Glutarate + NADH + H+ (R02401, EC 1.2.1.20). Catalysed by succinate-semialdehyde dehydrogenase / glutarate-semialdehyde dehydrogenase: KPK_4850, gabD (KPK_4476), KPK_3548.
6. Glutarate + 2-Oxoglutarate => (S)-2-Hydroxyglutarate + Succinate. Glutarate + 2-Oxoglutarate + Oxygen <=> (S)-2-Hydroxyglutarate + Succinate + CO2 (R12216, EC 1.14.11.64). Catalysed by glutarate dioxygenase: csiD (KPK_4474).
7. (S)-2-Hydroxyglutarate => 2-Oxoglutarate. (S)-2-Hydroxyglutarate + Quinone <=> 2-Oxoglutarate + Hydroquinone (R12217, EC 1.1.5.13). Catalysed by (S)-2-hydroxyglutarate dehydrogenase: KPK_4475.

Lysine degradation, bacteria, L-lysine => glutarate => succinate/acetyl-CoA (module M00957, partly present):
1. L-Lysine => 5-Aminopentanamide. Reaction R00449. No gene is listed for this step.
2. 5-Aminopentanamide => 5-Aminopentanoate. Reaction R02273. No gene is listed for this step.
3. 5-Aminopentanoate <=> 5-Oxopentanoate. Reaction R02274 (gabT), as in step 4 of module M00956.
4. 5-Oxopentanoate <=> Glutarate. Reaction R02401 (KPK_4850, gabD, KPK_3548), as in step 5 of module M00956.
5. Glutarate + 2-Oxoglutarate => (S)-2-Hydroxyglutarate + Succinate. Reaction R12216 (csiD), as in step 6 of module M00956.
6. (S)-2-Hydroxyglutarate => 2-Oxoglutarate. Reaction R12217 (KPK_4475), as in step 7 of module M00956.
7. From the product of step 4: Glutarate => Glutaryl-CoA. Reaction R13035. No gene is listed for this step.
8. Glutaryl-CoA => Crotonoyl-CoA. Reaction R02488. No gene is listed for this step.
9. Crotonoyl-CoA => (S)-3-Hydroxybutanoyl-CoA. (S)-3-Hydroxybutanoyl-CoA <=> Crotonoyl-CoA + H2O (R03026, EC 4.2.1.17). Catalysed by enoyl-CoA hydratase: paaF (KPK_2995); 3-hydroxyacyl-CoA dehydrogenase / enoyl-CoA hydratase / 3-hydroxybutyryl-CoA epimerase: fadJ (KPK_1416); 3-hydroxyacyl-CoA dehydrogenase / enoyl-CoA hydratase / 3-hydroxybutyryl-CoA epimerase / enoyl-CoA isomerase: fadB (KPK_5333).
10. (S)-3-Hydroxybutanoyl-CoA <=> Acetoacetyl-CoA. (S)-3-Hydroxybutanoyl-CoA + NAD+ <=> Acetoacetyl-CoA + NADH + H+ (R01975, EC 1.1.1.35). Catalysed by 3-hydroxyacyl-CoA dehydrogenase / enoyl-CoA hydratase / 3-hydroxybutyryl-CoA epimerase: fadJ; 3-hydroxyacyl-CoA dehydrogenase / enoyl-CoA hydratase / 3-hydroxybutyryl-CoA epimerase / enoyl-CoA isomerase: fadB.
11. Acetoacetyl-CoA => Acetyl-CoA. 2 Acetyl-CoA <=> CoA + Acetoacetyl-CoA (R00238, EC 2.3.1.9). Catalysed by acetyl-CoA C-acetyltransferase: KPK_2276, KPK_2972, KPK_0844.

Further reactions:
- L-Lysine <=> D-Lysine (R00460, EC 5.1.1.10). Catalysed by amino-acid racemase: KPK_0861.
- Delta1-Piperideine-2-carboxylate => L-Pipecolate. L-Pipecolate + NADP+ <=> Delta1-Piperideine-2-carboxylate + NADPH + H+ (R02203, EC 1.5.1.21). Catalysed by delta1-piperideine-2-carboxylate reductase: KPK_4820.
- 2-Oxoadipate => (R)-2-Hydroxyglutarate. 2-Oxoadipate + Oxygen <=> (R)-2-Hydroxyglutarate + CO2 (R13011, EC 1.13.11.93). Catalysed by 2-oxoadipate dioxygenase/decarboxylase: KPK_2402.
- (R)-2-Hydroxyglutarate <=> 2-Oxoglutarate (R13036, EC 1.1.-.-). Catalysed by (R)-2-hydroxyglutarate dehydrogenase: KPK_2162.
- [Dihydrolipoyllysine-residue succinyltransferase] S-glutaryldihydrolipoyllysine => Glutaryl-CoA. Glutaryl-CoA + Enzyme N6-(dihydrolipoyl)lysine <=> CoA + [Dihydrolipoyllysine-residue succinyltransferase] S-glutaryldihydrolipoyllysine (R02571, EC 2.3.1.61). Catalysed by 2-oxoglutarate dehydrogenase E2 component (dihydrolipoamide succinyltransferase): sucB (KPK_3837).
- Enzyme N6-(dihydrolipoyl)lysine => Enzyme N6-(lipoyl)lysine. Enzyme N6-(dihydrolipoyl)lysine + NAD+ <=> Enzyme N6-(lipoyl)lysine + NADH + H+ (R07618, EC 1.8.1.4). Catalysed by dihydrolipoyl dehydrogenase: lpdA (KPK_4619), acoD (KPK_4463).

Modules complete in this genome:
- Lysine degradation, bacteria, L-lysine => succinate (M00956)
